SRR9205843.asm1 (Gibbons-Lab/2021_microbiome_course_data): Glyoxylate Metabolism
Organism: an organism or community that the file does not name
5 reactions and 3 genes.
The model file names no subsystems; reactions are grouped by the subsystem or pathway that their identifiers have in BiGG, VMH, KEGG or MetaCyc, so a group may be only a fragment of its pathway.

- Dehydroglycine + H2O + H+ → Glyoxylate + Ammonium in the cytosol. Dehydroglycine Hydratase, spontaneous (no gene).
- 2 Glyoxylate + H+ → 2-Hydroxy-3-oxopropanoate + CO2 in the cytosol. Glyoxalate carboligase (EC 4.1.1.47), encoded by k141_139_13.
- Glyoxylate + H+ + NADH → Glycolate + NAD+ in the cytosol. Glycolate dehydrogenase (NAD) (EC 1.1.1.26, 1.1.1.29, 1.1.1.79), encoded by k141_201_37.
- Glyoxylate + H+ + NADPH → Glycolate + NADP+ in the cytosol. Glycolate dehydrogenase (NADP) (EC 1.1.1.79), encoded by k141_201_37.
- ATP + (R)-Glycerate → 3-Phospho-D-glycerate + ADP + H+ in the cytosol. Glycerate kinase (EC 2.7.1.31), encoded by k141_18_314.